AGORA2 Bacteroides fragilis CL05T00C42: Histidine metabolism
Organism: Bacteroides fragilis CL05T00C42
18 reactions and 23 genes.

1. ATP phosphoribosyltransferase (ATPPRT), EC 2.4.2.17
   ATP + 5-Phospho-alpha-D-ribose 1-diphosphate => Diphosphate + 1-(5-Phosphoribosyl)-ATP  (cytosol)
   Genes: 997880.3.2598_1.peg

2. phosphoribosyl-ATP pyrophosphatase (PRATPP), EC 3.6.1.31
   Water + 1-(5-Phosphoribosyl)-ATP => proton + Diphosphate + 1-(5-Phosphoribosyl)-AMP  (cytosol)
   Genes: 997880.3.2456_5_4.peg

3. phosphoribosyl-AMP cyclohydrolase (PRAMPC), EC 3.5.4.19
   Water + 1-(5-Phosphoribosyl)-AMP => 1-(5-Phosphoribosyl)-5-[(5-phosphoribosylamino)methylideneamino]imidazole-4-carboxamide  (cytosol)
   Genes: 997880.3.2456_5_4.peg

4. 1-(5-phosphoribosyl)-5-[(5-phosphoribosylamino)methylideneamino)imidazole-4-carboxamide isomerase (PRMICI), EC 5.3.1.16
   1-(5-Phosphoribosyl)-5-[(5-phosphoribosylamino)methylideneamino]imidazole-4-carboxamide <=> 5-[(5-phospho-1-deoxyribulos-1-ylamino)methylideneamino]-1-(5-phosphoribosyl)imidazole-4-carboxamide  (cytosol)
   Genes: 997880.3.2458_6.peg

5. Imidazole-glycerol-3-phosphate synthase (IG3PS), EC 2.4.2.-
   L-glutamine + 5-[(5-phospho-1-deoxyribulos-1-ylamino)methylideneamino]-1-(5-phosphoribosyl)imidazole-4-carboxamide => 5-Amino-1-(5-Phospho-D-ribosyl)imidazole-4-carboxamide + D-erythro-1-(Imidazol-4-yl)glycerol 3-phosphate + L-glutamate + proton  (cytosol)
   Genes: 997880.3.2459_7.peg

6. imidazoleglycerol-phosphate dehydratase (IGPDH), EC 4.2.1.19
   D-erythro-1-(Imidazol-4-yl)glycerol 3-phosphate => Water + 3-(Imidazol-4-yl)-2-oxopropyl phosphate  (cytosol)
   Genes: 997880.3.2595_11_8.peg

7. Histidinol-phosphate aminotransferase (EC 2.6.1.9) (HSTPTr)
   2-Oxoglutarate + L-Histidinol phosphate <=> L-glutamate + 3-(Imidazol-4-yl)-2-oxopropyl phosphate  (cytosol)
   Genes: 997880.3.2596_9.peg

8. histidinol-phosphatase (HISTP), EC 3.1.3.15
   Water + L-Histidinol phosphate => L-Histidinol + hydrogenphosphate  (cytosol)
   Genes: 997880.3.1216_11.peg or 997880.3.2595_11_8.peg or 997880.3.576_11.peg

9. histidinol dehydrogenase (HISTD), EC 1.1.1.23
   Water + L-Histidinol + 2 Nicotinamide adenine dinucleotide => 3 proton + L-histidine + 2 Nicotinamide adenine dinucleotide - reduced  (cytosol)
   Genes: 997880.3.2597_15.peg

10. Histidase (HISD), EC 4.3.1.3
   L-histidine => Ammonium + Urocanate  (cytosol)
   Genes: WP_005804146.1 or HMPREF1079_RS00860

11. Urocanase (URCN), EC 4.2.1.49
   Water + Urocanate => 4-Imidazolone-5-propanoate  (cytosol)
   Genes: HMPREF1079_RS00880 or WP_005804141.1

12. Imidazolonepropionase (IZPN), EC 3.5.2.7
   4-Imidazolone-5-propanoate + Water => N-Formimidoyl-L-glutamate + proton  (cytosol)
   Genes: WP_005804142.1 or HMPREF1079_RS00870

13. formimidoylglutamase (FGLU), EC 3.5.3.8
   N-Formimidoyl-L-glutamate + Water + proton => Formamide + L-glutamate  (cytosol)
   Genes: HMPREF1079_RS02695 or HMPREF1079_RS00180

14. Histidine Decarboxylase (HISDC), EC 4.1.1.22, 4.1.1.28
   proton + L-histidine => Carbon dioxide + Histamine  (cytosol)
   Genes: WP_005800767.1

15. L-histidinol:NAD+ oxidoreductase (HISTDOX)
   L-Histidinol + Nicotinamide adenine dinucleotide <=> proton + L-Histidinal + Nicotinamide adenine dinucleotide - reduced  (cytosol)
   Genes: (HMPREF1079_RS06575 or WP_005802910.1) or (HMPREF1079_RS06575 or WP_005802910.1)

16. L-histidinal:NAD+ oxidoreductase (HISTLOX)
   Water + L-Histidinal + Nicotinamide adenine dinucleotide => 2 proton + L-histidine + Nicotinamide adenine dinucleotide - reduced  (cytosol)
   Genes: (WP_005802910.1 or HMPREF1079_RS06575) or (WP_005802910.1 or HMPREF1079_RS06575)

17. Imidazole Acetaldeyde Dehydrogenase (IMACTD), EC 1.2.1.3
   Water + imidazole-4-acetaldehyde + Nicotinamide adenine dinucleotide => 2 proton + imidazol-4-ylacetate + Nicotinamide adenine dinucleotide - reduced  (cytosol)
   Genes: WP_032542054.1

18. iad[c] amidohydrolase (INHINDH), EC 3.5.1.4
   Water + Indole-3-acetamide => indole-3-acetate + Ammonium  (cytosol)
   Genes: HMPREF1079_RS03955 or HMPREF1079_RS06220